Reactions with no subsystem in Enterococcus faecalis B3336
Subsystem of AGORA2 Enterococcus faecalis B3336, a genome-scale metabolic model of Enterococcus faecalis B3336, version 2.01. It holds 11 reactions and 10 genes.

1. ATP synthase (four protons for one ATP) (ATPS4), EC 3.6.3.14
   ADP [cytosol] + 4 H+ [extracellular space] + phosphate [cytosol] → ATP [cytosol] + H2O [cytosol] + 3 H+ [cytosol]
   Genes: SQ3_RS17700 and unknown gene and SQ3_RS17680 and SQ3_RS17685 and unknown genes and SQ3_RS17695 and SQ3_RS17690 and unknown gene

2. cytochrome oxidase bd (ubiquinol-8: 2 protons) (CYTBD), EC 1.10.3.14
   2 H+ [cytosol] + 0.5 O2 [cytosol] + Ubiquinol-8 [cytosol] → H2O [cytosol] + 2 H+ [extracellular space] + Ubiquinone-8 [cytosol]
   Genes: 1157398.3.1930.peg or 1157398.3.1931.peg

3. frdo (FRDO), EC 1.18.1.2
   Reduced ferredoxin + NADP+ → Oxidized ferredoxin + H+ + NADPH  (cytosol)

4. hydrogenase (ubiquinone-8: 2 protons) (HYD1), EC 1.12.99.6
   Hydrogen [cytosol] + 2 H+ [cytosol] + Ubiquinone-8 [cytosol] → 2 H+ [extracellular space] + Ubiquinol-8 [cytosol]
   Genes: unknown genes and SQ3_RS15460

5. NADH dehydrogenase (ubiquinone-8 ) (NADH5), EC 1.6.5.3
   H+ + NADH + Ubiquinone-8 → NAD+ + Ubiquinol-8  (cytosol)
   Genes: SQ3_RS07750 or SQ3_RS15430

6. cytochrome oxidase bd (menaquinol-8: 2 protons) (CYTBD2), EC 1.10.3.12
   2 H+ [cytosol] + Menaquinol 8 [cytosol] + 0.5 O2 [cytosol] → H2O [cytosol] + 2 H+ [extracellular space] + Menaquinone 8 [cytosol]
   Genes: 1157398.3.1930.peg or 1157398.3.1931.peg

7. NADH dehydrogenase (menaquinone-8 & 0 protons) (NADH10), EC 1.6.5.3
   H+ + Menaquinone 8 + NADH → Menaquinol 8 + NAD+  (cytosol)
   Genes: SQ3_RS15430 or SQ3_RS07750

8. Trimethylamine N-oxide reductase (menaquinol 8) (TMAOR1), EC 1.6.6.9
   H+ + Menaquinol 8 + Trimethylamine N-oxide → H2O + Menaquinone 8 + trimethylamine  (cytosol)

9. bio1
   0.0079397 10-Formyltetrahydrofolate + 0.0079397 2-Demethylmenaquinone 8 + 0.0079397 5-Methyltetrahydrofolate + 0.0079397 acyl carrier protein + 0.0018061 Peptidoglycan polymer (n subunits) + 0.0079397 Adenosylcobalamin + 0.0018061 Anteisoheptadecanoyllipoteichoic acid (n=24), linked, unsubstituted + 0.0018061 Anteisoheptadecanoyllipoteichoic acid (n=24), linked, N-acetyl-D-glucosamine + 0.0018061 Anteisoheptadecanoyllipoteichoic acid (n=24), linked, D-alanine substituted + 0.0018061 Anteisoheptadecanoyllipoteichoic acid (n=24), linked, glucose substituted + 0.26756 L-alanine + 0.0079397 S-Adenosyl-L-methionine + 0.1934 L-arginine + 0.14833 L-asparagine + 0.14833 L-aspartate + 41.2914 ATP + 0.0079397 calcium(2+) + 0.0079397 Chloride + 0.0085871 cardiolipin (tetraoctadecanoyl, n-C18:0) + 0.0085871 cardiolipin (14-methyl-hexadecanoyl, anteiso-C17) + 0.0085871 cardiolipin (15-methyl-hexadecanoyl, iso-C17) + 0.0079397 CoA + 0.0079397 Co2+ + 0.026124 CTP + 0.0079397 Cu2+ + 0.056954 L-cysteine + 0.016744 dATP + 0.010133 dCTP + 0.010133 dGTP + DNA replication + 0.016744 dTTP + 0.0079397 FAD + 0.0079397 Fe2+ + 0.0079397 Fe3+ + 0.261 L-glutamine + 0.261 L-glutamate + 0.40933 Glycine + 0.0018061 glycerol teichoic acid (n=45), linked, unsubstituted + 0.0018061 glycerol teichoic acid (n=45), linked, D-ala substituted + 0.0018061 glycerol teichoic acid (n=45), linked, glucose substituted + 0.0079397 Reduced glutathione + 0.042403 GTP + 41.257 H+ + 0.081948 L-histidine + 0.0018061 Isoheptadecanoyllipoteichoic acid (n=24), linked, unsubstituted + 0.0018061 Isoheptadecanoyllipoteichoic acid (n=24), linked, N-acetyl-D-glucosamine + 0.0018061 Isoheptadecanoyllipoteichoic acid (n=24), linked, D-alanine substituted + 0.0018061 Isoheptadecanoyllipoteichoic acid (n=24), linked, glucose substituted + 0.27043 L-isoleucine + 0.0079397 potassium + 0.34746 L-leucine + 0.3237 L-lysine + 0.1135 L-methionine + 0.0079397 magnesium + 0.0079397 Mn2+ + 0.0079397 Menaquinone 8 + 0.0079397 NAD+ + 0.0079397 NADP+ + 0.0085871 phosphatidylethanolamine (dioctadecanoyl, n-C18:0) + 0.0085871 Phosphatidylethanolamine (14-methyl-hexadecanoyl, anteiso-C17) + 0.0085871 Phosphatidylethanolamine (15-methyl-hexadecanoyl, iso-C17) + 0.0085871 Phosphatidylglycerol (dioctadecanoyl, n-C18:0) + 0.0085871 Phosphatidylglycerol (14-methyl-hexadecanoyl, anteiso-C17) + 0.0085871 Phosphatidylglycerol (15-methyl-hexadecanoyl, iso-C17) + 0.17619 L-phenylalanine + 0.0079397 Protoheme + 0.16103 L-proline + Protein biosynthesis + 0.0079397 Putrescine + 0.0079397 Pyridoxal 5-phosphate + 0.0079397 Ubiquinone-8 + 0.0079397 Riboflavin + RNA transcription + 0.21675 L-serine + 0.0079397 Siroheme + 0.0079397 sulfate + 0.0079397 Spermidine + 0.0018061 Stearoyllipoteichoic acid (n=24), linked, unsubstituted + 0.0018061 Stearoyllipoteichoic acid (n=24), linked, N-acetyl-D-glucosamine + 0.0018061 Stearoyllipoteichoic acid (n=24), linked, D-alanine substituted + 0.0018061 Stearoyllipoteichoic acid (n=24), linked, glucose substituted + 0.0018061 minor teichoic acid (acetylgalactosamine glucose phosphate, n=30) + 0.0079397 5,6,7,8-Tetrahydrofolate + 0.0079397 Thiamine diphosphate + 0.18684 L-threonine + 0.054496 L-tryptophan + 0.11104 L-tyrosine + 0.0018061 Undecaprenyl diphosphate + 0.028225 UTP + 0.30772 L-valine + 0.0079397 Zinc → 0.0072242 Peptidoglycan polymer (n-1 subunits) + 41.257 ADP + 0.0079397 apoprotein + Produced biomass + 0.0079397 Cobinamide + 0.0079397 5,6-Dimethylbenzimidazole + 45.354 H2O + 41.2491 phosphate + 0.1849 Diphosphate  (cytosol)

10. NADH dehydrogenase (demethylmenaquinone-8 & 0 protons) (NADH9), EC 1.6.5.3
   2-Demethylmenaquinone 8 + H+ + NADH → 2-Demethylmenaquinol 8 + NAD+  (cytosol)
   Genes: SQ3_RS07750 or SQ3_RS15430

11. Trimethylamine N-oxide reductase (demethylmenaquinol 8) (TMAOR2), EC 1.6.6.9
   2-Demethylmenaquinol 8 + H+ + Trimethylamine N-oxide → 2-Demethylmenaquinone 8 + H2O + trimethylamine  (cytosol)